Organism: Saccharomyces cerevisiae S288C
Source: YMDB

## Proteins
Diacylglycerol O-acyltransferase 1 (DGA1, YOR245C, Q08650); Probable 1-acyl-sn-glycerol-3-phosphate acyltransferase (SLC1, YDL052C, P33333); Glycerol-3-phosphate O-acyltransferase 1 (GPT1, YBL011W, P32784); Glycerol-3-phosphate O-acyltransferase 2 (GPT2, YKR067W, P36148); Lysophospholipid acyltransferase (ALE1, YOR175C, Q08548); CTP-dependent diacylglycerol kinase 1 (DGK1, YOR311C, Q12382); Sterol esterase TGL1 (TGL1, YKL140W, P34163); Lipase 2 (TGL2, YDR058C, P54857); Lipase 3 (TGL3, YMR313C, P40308); Lipase 5 (TGL5, YOR081C, Q12043); Lipase 4 (TGL4, YKR089C, P36165); Monoglyceride lipase (YJU3, YKL094W, P28321); Phosphatidic acid phosphohydrolase 1 (PAH1, YMR165C, P32567); Lysophosphatidic acid:oleoyl-CoA acyltransferase 1 (LOA1, YPR139C, Q06508)

## Metabolites
Coenzyme A; CDP; Palmitic acid; Glycerol 3-phosphate; Cytidine triphosphate; Glycerol; cerotic acid; hydron; water; phosphate; PA(16:0/16:1(9Z)); DG(15:0/15:1(9Z)/0:0); LPA(15:0/0:0); MG(15:0/0:0/0:0); PA(15:0/15:1(9Z)); TG(15:0/15:0/15:1(9Z))

## Reactions of these enzymes among the pathway's metabolites
1. DG(15:0/15:1(9Z)/0:0) + Cytidine triphosphate => PA(15:0/15:1(9Z)) + Hydrogen Ion + CDP; enzyme: CTP-dependent diacylglycerol kinase 1 (DGK1)
2. PA(15:0/15:1(9Z)) + Water => DG(15:0/15:1(9Z)/0:0) + Phosphate; enzyme: Phosphatidic acid phosphohydrolase 1 (PAH1)
3. DG(15:0/15:1(9Z)/0:0) + water => hydron + Palmitic acid + MG(15:0/0:0/0:0); enzyme: Lipase 3 (TGL3)
4. MG(15:0/0:0/0:0) + water => Palmitic acid + hydron + Glycerol; enzyme: Monoglyceride lipase (YJU3)

Pathway: Triacylglycerol metabolism TG(15:0/15:0/15:1(9Z)) (PW007691)